Bile acid metabolism in Klebsiella pneumoniae 1191100241
Subsystem of AGORA2 Klebsiella pneumoniae 1191100241, a genome-scale metabolic model of Klebsiella pneumoniae 1191100241, version 2.01. It holds 3 reactions and 3 genes.
Reactions are grouped by the subsystem they have in other AGORA2 strains.

1. Glycodeoxycholate hydrolysis by bile salt hydrolase (EC 3.5.1.24), periplasmatic
   Glycodeoxycholic Acid + H2O => deoxycholic acid + Glycine + H+  (periplasm)

2. rxn03289
   3alpha,7alpha,12alpha,24-Tetrahydroxy-5beta-cholestanoyl-CoA + NAD+ <=> 3alpha,7alpha,12alpha-trihydroxy-24-oxo-5beta-cholestan-26-oyl-CoA(4-) + H+ + NADH  (cytoplasm)
   Genes: ISC_RS0120040 or ISC_RS0106630 or ISC_RS0116940

3. Taurodeoxycholate hydrolysis by bile salt hydrolase (EC 3.5.1.24), periplasmatic
   H2O + Taurodeoxycholic acid => deoxycholic acid + Taurine  (periplasm)